Edwardsiella_ictaluri_Metacyc (JunGeng/Microbiota-D3): pyridoxal 5'-phosphate biosynthesis I
Organism: Edwardsiella ictaluri
7 reactions and 8 genes.

reaction | equation | compartment | EC | gene rule | PMID
ERYTH4PDEHYDROG-RXN: D-erythrose-4-phosphate dehydrogenase | D-erythrose 4-phosphate + NAD+ + H2O => 4-phospho-D-erythronate + NADH + 2 H+ | system | 1.2.1.72 | epd | -
ERYTHRON4PDEHYDROG-RXN: erythronate-4-phosphate dehydrogenase | 4-phospho-D-erythronate + NAD+ => (3R)-3-hydroxy-2-oxo-4 phosphooxybutanoate + NADH + H+ | system | 1.1.1.290 | pdxB | -
PSERTRANSAMPYR-RXN: phosphoserine aminotransferase;phosphohydroxythreonine aminotransferase | (3R)-3-hydroxy-2-oxo-4 phosphooxybutanoate + L-glutamate <=> 2-oxoglutarate + 4-phosphooxy-L-threonine | system | 2.6.1.52 | serC | -
RXN-13179: 4-hydroxythreonine-4-phosphate dehydrogenase | 4-phosphooxy-L-threonine + NAD+ => 3-amino-1-hydroxyacetone 1-phosphate + CO2 + NADH | system | 1.1.1.262 | pdxA | -
PDXJ-RXN: pyridoxine 5'-phosphate synthase | 3-amino-1-hydroxyacetone 1-phosphate + 1-deoxy-D-xylulose 5-phosphate => H+ + pyridoxine 5'-phosphate + phosphate + 2 H2O | system | 2.6.99.2 | pdxJ | -
PNPOXI-RXN: pyridoxine 5'-phosphate oxidase II;pyridoxine-5'-phosphate oxidase | oxygen + pyridoxine 5'-phosphate => hydrogen peroxide + pyridoxal 5'-phosphate | system | 1.4.3.5 | pdxH | -
DXS-RXN: 1-deoxy-D-xylulose-5-phosphate synthase;1-deoxy-D-xylulose 5-phosphate synthase;1-deoxyxylulose-5-phosphate synthase | D-glyceraldehyde 3-phosphate + H+ + pyruvate => CO2 + 1-deoxy-D-xylulose 5-phosphate | system | 2.2.1.7 | dxs or DB741_RS06280 | -